Urea cycle and metabolism of amino groups in Arabidopsis thaliana
Subsystem of manualGapfilling (sysbiolux/ISB705MetabolicNetworkModeling), a genome-scale metabolic model of Arabidopsis thaliana. It holds 21 reactions and 16 genes.

- H2O_m + L-Glutamate_m + NAD+ <=> 2-Oxoglutarate_m + H+_m + NADH + NH3_m in the unknownCompartment5. glutamate dehydrogenase, putative, mitochondrial, encoded by AT1G51720. GENE_LIST: AT1G51720
Gene Name:
Enzyme Name: glutamate dehydrogenase, putative, mitochondrial
EC: 1.4.1.2 1.4.1.4
- Carbamoyl phosphate + L-Ornithine_m => L-Citrulline_m + Orthophosphate_m in the unknownCompartment5. ornithine carbamoyltransferase, chloroplast / ornithine transcarbamylase / OTCase (OTC), encoded by OTC. GENE_LIST: AT1G75330
Gene Name:
Enzyme Name: ornithine carbamoyltransferase, chloroplast / ornithine transcarbamylase / OTCase (OTC)
EC: 2.1.3.3
- 2 ATP_p + CO2_p + H2O_p + NH3_p <=> 2 ADP_p + Carbamoyl phosphate + Orthophosphate_p in the unknownCompartment6. Carbon-dioxide:ammonia ligase, encoded by CARB. GENE_LIST: AT1G29900
Gene Name:
Enzyme Name: Carbon-dioxide:ammonia ligase
EC: 6.3.4.16
- Carbamoyl phosphate + L-Ornithine_p <=> L-Citrulline_p + Orthophosphate_p in the unknownCompartment6. ornithine carbamoyltransferase, chloroplast / ornithine transcarbamylase / OTCase (OTC), encoded by OTC. GENE_LIST: AT1G75330
Gene Name:
Enzyme Name: ornithine carbamoyltransferase, chloroplast / ornithine transcarbamylase / OTCase (OTC)
EC: 2.1.3.3
- H2O_c + Urea => CO2_c + 2 NH3_c in the unknownCompartment3. urease, putative / urea amidohydrolase, putative, no gene assigned. GENE_LIST:
Gene Name:
Enzyme Name: urease, putative / urea amidohydrolase, putative
EC: 3.5.1.5
- 2 ADP_c + Carbamoyl phosphate + Orthophosphate_c <=> 2 ATP_c + CO2_c + H2O_c + NH3_c in the unknownCompartment3. Carbon-dioxide:ammonia ligase, encoded by CARB. GENE_LIST: AT1G29900
Gene Name:
Enzyme Name: Carbon-dioxide:ammonia ligase
EC: 6.3.4.16
- ATP_c + L-Glutamate_c => ADP_c + L-Glutamyl 5-phosphate in the unknownCompartment3. delta 1-pyrroline-5-carboxylate synthetase A / P5CS A (P5CS1), encoded by P5CS2. GENE_LIST: AT3G55610
Gene Name:
Enzyme Name: delta 1-pyrroline-5-carboxylate synthetase A / P5CS A (P5CS1)
EC: 1.2.1.41
- H+_c + L-Glutamyl 5-phosphate + NADPH => L-Glutamate 5-semialdehyde + NADP+ + Orthophosphate_c in the unknownCompartment3. delta 1-pyrroline-5-carboxylate synthetase A / P5CS A (P5CS1), encoded by P5CS2. GENE_LIST: AT3G55610
Gene Name:
Enzyme Name: delta 1-pyrroline-5-carboxylate synthetase A / P5CS A (P5CS1)
EC: 1.2.1.41
- L-Citrulline_c + Orthophosphate_c <=> Carbamoyl phosphate + L-Ornithine_c in the unknownCompartment3. ornithine carbamoyltransferase, chloroplast / ornithine transcarbamylase / OTCase (OTC), encoded by OTC. GENE_LIST: AT1G75330
Gene Name:
Enzyme Name: ornithine carbamoyltransferase, chloroplast / ornithine transcarbamylase / OTCase (OTC)
EC: 2.1.3.3
- 2-Oxoglutarate_c + L-Ornithine_c => L-Glutamate 5-semialdehyde + L-Glutamate_c in the unknownCompartment3. ornithine--oxo-acid aminotransferase (ornithine aminotransferase/ornithine ketoacid aminotransferase), putative, no gene assigned. GENE_LIST:
Gene Name:
Enzyme Name: ornithine--oxo-acid aminotransferase (ornithine aminotransferase/ornithine ketoacid aminotransferase), putative
EC: 2.6.1.13
- H2O_c + L-Glutamate_c + NAD+ <=> 2-Oxoglutarate_c + H+_c + NADH + NH3_c in the unknownCompartment3. glutamate dehydrogenase, putative, encoded by GDH3 or GDH2 or GDH1. GENE_LIST: AT3G03910 AT5G07440 AT5G18170
Gene Name:
Enzyme Name: glutamate dehydrogenase, putative
EC: 1.4.1.2 1.4.1.3
- (S)-1-Pyrroline-5-carboxylate + H+_c + NADH => L-Proline + NAD+ in the unknownCompartment3. pyrroline-5-carboxylate reductase, encoded by P5CR. GENE_LIST: AT5G14800
Gene Name:
Enzyme Name: pyrroline-5-carboxylate reductase
EC: 1.5.1.2
- H+_c + N-Acetyl-L-glutamate 5-phosphate + NADPH => N-Acetyl-L-glutamate 5-semialdehyde + NADP+ + Orthophosphate_c in the unknownCompartment3. semialdehyde dehydrogenase family protein, no gene assigned. GENE_LIST:
Gene Name:
Enzyme Name: semialdehyde dehydrogenase family protein
EC: 1.2.1.38
- L-Glutamate_c + N-Acetyl-L-glutamate 5-semialdehyde => 2-Oxoglutarate_c + N-Acetylornithine in the unknownCompartment3. acetylornithine aminotransferase, mitochondrial, putative / acetylornithine transaminase, putative / AOTA, putative / ACOAT, putative, no gene assigned. GENE_LIST:
Gene Name:
Enzyme Name: acetylornithine aminotransferase, mitochondrial, putative / acetylornithine transaminase, putative / AOTA, putative / ACOAT, putative
EC: 2.6.1.11
- H2O_c + N-Acetylornithine => Acetate_c + L-Ornithine_c in the unknownCompartment3. aminoacylase, putative / N-acyl-L-amino-acid amidohydrolase, putative, encoded by AT1G44180 or AT1G44820 or AT4G17830. GENE_LIST: AT1G44180 AT1G44820 AT4G17830
Gene Name:
Enzyme Name: aminoacylase, putative / N-acyl-L-amino-acid amidohydrolase, putative peptidase M20/M25/M40 family protein
EC: 3.5.1.14 3.5.1.16
- L-Glutamate_c + N-Acetylornithine <=> L-Ornithine_c + N-Acetyl-L-glutamate in the unknownCompartment3. arginine biosynthesis protein ArgJ family, encoded by AT2G37500. GENE_LIST: AT2G37500
Gene Name:
Enzyme Name: arginine biosynthesis protein ArgJ family
EC: 2.3.1.35
- ATP_c + N-Acetyl-L-glutamate => ADP_c + N-Acetyl-L-glutamate 5-phosphate in the unknownCompartment3. aspartate/glutamate/uridylate kinase family protein, encoded by NAGK. GENE_LIST: AT3G57560
Gene Name:
Enzyme Name: aspartate/glutamate/uridylate kinase family protein
EC: 2.7.2.8
- Acetyl-CoA + L-Glutamate_c => CoA_c + N-Acetyl-L-glutamate in the unknownCompartment3. arginine biosynthesis protein ArgJ family, encoded by AT2G37500. GENE_LIST: AT2G37500
Gene Name:
Enzyme Name: arginine biosynthesis protein ArgJ family
EC: 2.3.1.35
- ATP_c + L-Aspartate_c + L-Citrulline_c => AMP_c + N-(L-Arginino)succinate + Pyrophosphate_c in the unknownCompartment3. arginosuccinate synthase family, encoded by AT4G24830. GENE_LIST: AT4G24830
Gene Name:
Enzyme Name: arginosuccinate synthase family
EC: 6.3.4.5
- N-(L-Arginino)succinate => Fumarate + L-Arginine in the unknownCompartment3. argininosuccinate lyase (AtArgH), encoded by AT5G10920. GENE_LIST: AT5G10920
Gene Name:
Enzyme Name: argininosuccinate lyase (AtArgH)
EC: 4.3.2.1
- H2O_c + L-Arginine => L-Ornithine_c + Urea in the unknownCompartment3. arginase, putative, encoded by ARGAH1. GENE_LIST: AT4G08900
Gene Name:
Enzyme Name: arginase, putative
EC: 3.5.3.1